Nitrogen cycle - Serratia sp. JSRIV001
KEGG pathway serv01310
Organism: Serratia sp. JSRIV001 (Prokaryotes > Bacteria > Enterobacteria > Serratia)
Derived from the reference map by orthology, which does not show that the pathway is active here.
Only part of this genome's gene assignments is listed here.
Class: Pathway map

## Dissimilatory nitrate reduction, nitrate => ammonia (module M00530, complete in this genome)
Step 1: Nitrate => Nitrite. Nitrite + Acceptor + H2O <=> Nitrate + Reduced acceptor (R00798, EC 1.7.99.-). Catalysed by nitrate reductase gamma subunit: narI (KGP17_16160); nitrate reductase (cytochrome): napA (KGP17_19360). Alternatively: Nitrate + Hydroquinone <=> Nitrite + Quinone + H2O (R09497, EC 1.7.5.1). Catalysed by nitrate reductase gamma subunit: narI. Alternatively: 2 Ferrocytochrome + Nitrate <=> 2 Ferricytochrome + Nitrite + H2O (R03071, EC 1.9.6.1). Catalysed by nitrate reductase (cytochrome): napA.
Step 2: Nitrite => Ammonia. Reaction R00787 or R05712.

## Modules complete in this genome
  Dissimilatory nitrate reduction, nitrate => ammonia (M00530)
